beta-Alanine metabolism in Burkholderia sp. KJ006
Subsystem of Path2Models BMID000000142084, a genome-scale metabolic model of Burkholderia sp. KJ006. It holds 10 reactions and 14 genes.
The model assigns no subsystems; reactions are grouped by the KEGG pathway of their KEGG reaction, so a group may be only a fragment of its pathway. Arrows are two-way because the pipeline did not curate directions.

- H2O + 5,6-dihydrouracil <-> H(+) + N-carbamoyl-beta-alaninate in the intracellular. 5,6-Dihydrouracil amidohydrolase (EC 3.5.2.2), encoded by MYA_5116.
- H2O + 4-ammoniobutanal + NAD(+) <-> 2 H(+) + NADH(2-) + 4-aminobutanoate in the intracellular. 4-aminobutanal:NAD+ 1-oxidoreductase (EC 1.2.1.-, 1.2.1.19, 1.2.1.3), encoded by MYA_0131 or MYA_2191 or MYA_3147.
- CoA + 3-oxopropanoate + NAD(+) <-> NADH(2-) + CO(2) + acetyl-CoA(4-) in the intracellular. 3-Oxopropanoate:NAD+ oxidoreductase (decarboxylating, CoA-acetylating) (EC 1.2.1.-, 1.2.1.18, 1.2.1.27), encoded by MYA_1264 or MYA_2949 or MYA_4356 or MYA_4614.
- CO(2) + acetyl-CoA(4-) + NADPH <-> CoA + 3-oxopropanoate + NADP(+) in the intracellular. 3-Oxopropanoate:NADP+ oxidoreductase (decarboxylating, CoA-acetylating) (EC 1.2.1.-, 1.2.1.18), encoded by MYA_1264 or MYA_2949 or MYA_4356 or MYA_4614.
- 3-oxopropanoate + L-alanine zwitterion <-> beta-alanine zwitterion + pyruvate in the intracellular. L-Alanine:3-oxopropanoate aminotransferase (EC 2.6.1.18), encoded by MYA_4357 or MYA_3219.
- 3-oxopropanoate + L-glutamate <-> beta-alanine zwitterion + 2-oxoglutarate in the intracellular. beta-alanine:2-oxoglutarate aminotransferase (EC 2.6.1.19, 2.6.1.55), encoded by MYA_3219 or MYA_4357.
- H(+) + L-aspartate(1-) <-> CO(2) + beta-alanine zwitterion in the intracellular. L-aspartate 1-carboxy-lyase (beta-alanine-forming) (EC 4.1.1.11, 4.1.1.15), encoded by MYA_2214.
- H2O + 3-ammoniopropanal + NAD(+) <-> 2 H(+) + NADH(2-) + beta-alanine zwitterion in the intracellular. 3-aminopropanal:NAD+ oxidoreductase (EC 1.2.1.-, 1.2.1.19, 1.2.1.3, 1.2.1.5, 1.2.1.8), encoded by MYA_0131 or MYA_2191 or MYA_3147.
- H(+) + 5'-S-methyl-5'-thioadenosine + spermine(4+) <-> spermidine(3+) + S-adenosylmethioninaminium in the intracellular. S-adenosylmethioninamine:spermidine 3-aminopropyltransferase (EC 2.5.1.16, 2.5.1.22), encoded by MYA_5359.
- H2O + acryloyl-CoA(4-) <-> 3-hydroxypropanoyl-CoA(4-) in the intracellular. 3-Hydroxypropionyl-CoA hydro-lyase (EC 4.2.1.116, 4.2.1.17), encoded by MYA_0457 or MYA_2671.

Genes: MYA_5116, MYA_0131, MYA_2191, MYA_3147, MYA_5359, MYA_0457, MYA_2671, MYA_1264, MYA_2949, MYA_4356, MYA_4614, MYA_4357, MYA_3219, MYA_2214